Novobiocin biosynthesis - Escherichia coli O55:H7 CB9615 (EPEC)
KEGG pathway eok00401
Organism: Escherichia coli O55:H7 CB9615 (EPEC) (Prokaryotes > Bacteria > Enterobacteria > Escherichia)
Derived from the reference map by orthology, which does not show that the pathway is active here.
Class: Metabolism > Biosynthesis of other secondary metabolites

Reactions
- L-Tyrosine <=> 3-(4-Hydroxyphenyl)pyruvate. L-Tyrosine + 2-Oxoglutarate <=> 3-(4-Hydroxyphenyl)pyruvate + L-Glutamate (R00734, EC 2.6.1.1, 2.6.1.57, 2.6.1.9). Catalysed by aspartate aminotransferase: aspC (G2583_1163); histidinol-phosphate aminotransferase: hisC (G2583_2542); aromatic-amino-acid transaminase: tyrB (G2583_4878).
- Prephenate => 3-(4-Hydroxyphenyl)pyruvate. Prephenate + NAD+ <=> 3-(4-Hydroxyphenyl)pyruvate + CO2 + NADH + H+ (R01728, EC 1.3.1.12). Catalysed by chorismate mutase / prephenate dehydrogenase: tyrA (G2583_3182).
